Pathway: beta-Alanine metabolism - Trichoderma reesei QM6a
KEGG pathway tre00410
Organism: Trichoderma reesei QM6a (Eukaryotes > Fungi > Ascomycetes > Sordariomycetes)
Derived from the reference map by orthology, which does not show that the pathway is active here.
Class: Metabolism > Metabolism of other amino acids

Malonate semialdehyde pathway, propanoyl-CoA => acetyl-CoA (module M00013, partly present)
1) Propanoyl-CoA <=> Propenoyl-CoA. Reaction R04432 or R12356. No gene is listed for this step.
2) Propenoyl-CoA <=> 3-Hydroxypropionyl-CoA. 3-Hydroxypropionyl-CoA <=> Propenoyl-CoA + H2O (R03045, EC 4.2.1.17, 4.2.1.-). Catalysed by enoyl-CoA hydratase: TRIREDRAFT_111085, TRIREDRAFT_120765; multifunctional beta-oxidation protein: TRIREDRAFT_2392.
3) 3-Hydroxypropionyl-CoA <=> 3-Hydroxypropanoate. 3-Hydroxypropanoate + CoA <=> 3-Hydroxypropionyl-CoA + H2O (R03158, EC 3.1.2.4). Catalysed by 3-hydroxyisobutyryl-CoA hydrolase: TRIREDRAFT_63882.
4) 3-Hydroxypropanoate <=> 3-Oxopropanoate. 3-Hydroxypropanoate + NAD+ <=> 3-Oxopropanoate + NADH + H+ (R01608, EC 1.1.1.59). Catalysed by 3-hydroxyisobutyrate/3-hydroxypropionate dehydrogenase: TRIREDRAFT_104140.
5) 3-Oxopropanoate => Acetyl-CoA. 3-Oxopropanoate + CoA + NAD+ <=> Acetyl-CoA + CO2 + NADH + H+ (R00705, EC 1.2.1.18, 1.2.1.27). Catalysed by malonate-semialdehyde dehydrogenase (acetylating) / methylmalonate-semialdehyde dehydrogenase: TRIREDRAFT_112126, TRIREDRAFT_54525. Alternatively: 3-Oxopropanoate + CoA + NADP+ <=> Acetyl-CoA + CO2 + NADPH + H+ (R00706, EC 1.2.1.18). Catalysed by malonate-semialdehyde dehydrogenase (acetylating) / methylmalonate-semialdehyde dehydrogenase: TRIREDRAFT_112126, TRIREDRAFT_54525.

Further reactions
  beta-Alanine <=> 3-Oxopropanoate. beta-Alanine + 2-Oxoglutarate <=> 3-Oxopropanoate + L-Glutamate (R00908, EC 2.6.1.19). Catalysed by 4-aminobutyrate aminotransferase / (S)-3-amino-2-methylpropionate transaminase: TRIREDRAFT_110414, TRIREDRAFT_121405.
  beta-Alanine => Pantothenate. ATP + (R)-Pantoate + beta-Alanine <=> AMP + Diphosphate + Pantothenate (R02473, EC 6.3.2.1). Catalysed by pantoate--beta-alanine ligase: TRIREDRAFT_74080.
  L-Aspartate => beta-Alanine. L-Aspartate <=> beta-Alanine + CO2 (R00489, EC 4.1.1.15). Catalysed by glutamate decarboxylase: TRIREDRAFT_121664, TRIREDRAFT_122350.
  3-Aminopropanal => beta-Alanine. 3-Aminopropanal + NAD+ + H2O <=> beta-Alanine + NADH + H+ (R00904, EC 1.2.1.3). Catalysed by aldehyde dehydrogenase (NAD+): TRIREDRAFT_123274, TRIREDRAFT_60418, TRIREDRAFT_61910, TRIREDRAFT_65142, TRIREDRAFT_78683.
  4-Aminobutyraldehyde => 4-Aminobutanoate. 4-Aminobutyraldehyde + NAD+ + H2O <=> 4-Aminobutanoate + NADH + H+ (R02549, EC 1.2.1.3). Catalysed by aldehyde dehydrogenase (NAD+): TRIREDRAFT_123274, TRIREDRAFT_60418, TRIREDRAFT_61910, TRIREDRAFT_65142, TRIREDRAFT_78683.
  1,3-Diaminopropane => 3-Aminopropanal. 1,3-Diaminopropane + Oxygen + H2O <=> 3-Aminopropanal + Ammonia + Hydrogen peroxide (R03139, EC 1.4.3.21). Catalysed by primary-amine oxidase: TRIREDRAFT_121156, TRIREDRAFT_122963.

Compounds on the reference map, across all species
Acetyl-CoA; L-Aspartate; Malonyl-CoA; beta-Alanine; Propanoyl-CoA; Uracil; L-Histidine; 3-Oxopropanoate; Spermidine; 4-Aminobutanoate; Malonate; Carnosine; 5,6-Dihydrouracil; 4-Aminobutyraldehyde; Spermine; Propynoate; Pantothenate; Propenoyl-CoA; 1,3-Diaminopropane; 3-Hydroxypropanoate; N-Acetyl-beta-alanine; beta-Alanyl-N(pi)-methyl-L-histidine; beta-Alanyl-CoA; 3-Ureidopropionate; D-4'-Phosphopantothenate; Quinolinate; beta-Alanyl-L-arginine; beta-Alanyl-L-lysine; 3-Aminopropanal; 3-Hydroxypropionyl-CoA; beta-Nitropropanoate; 3-Aminopropiononitrile

Related pathways
  Fatty acid biosynthesis; Pyrimidine metabolism; Alanine, aspartate and glutamate metabolism; Arginine and proline metabolism; Cyanoamino acid metabolism; Propanoate metabolism; Pantothenate and CoA biosynthesis
